AGORA 1.03 Clostridium symbiosum WAL-14163: Cholesterol metabolism
Organism: Clostridium symbiosum WAL-14163
3 reactions and 2 genes.

1. Dimethylallyltranstransferase, EC 2.5.1.1
   Dimethylallyl diphosphate + Isopentenyl diphosphate -> Geranyl diphosphate + Diphosphate  (cytosol)
   Genes: 742740.3.peg.2184

2. Geranyltranstransferase, EC 2.5.1.10
   Geranyl diphosphate + Isopentenyl diphosphate -> Farnesyl diphosphate + Diphosphate  (cytosol)
   Genes: 742740.3.peg.2184

3. Farnesyltranstransferase, EC 2.5.1.29
   Farnesyl diphosphate + Isopentenyl diphosphate -> 2-trans,6-trans,10-trans-geranylgeranyl diphosphate(3-) + Diphosphate  (cytosol)
   Genes: 742740.3.peg.995

Genes: 742740.3.peg.2184, 742740.3.peg.995